Glycerophospholipid metabolism in Escherichia coli P0304777 10 (part 1 of 2)
Subsystem of AGORA2 Escherichia coli P0304777 10, a genome-scale metabolic model of Escherichia coli P0304777 10, version 2.01. It holds 190 reactions and 28 genes.

1. 14-methyl-hexa-decanoyl-ACP[acyl-carrier-protein] transferase (AIHPDCOATA), EC 2.3.1.180
   14-methyl-hexa-decanoyl-ACP + CoA ⇌ acyl carrier protein + fa12coa,Anteiso-C17:0 CoA Anteisoheptadecanoyl-CoA  (cytosol)
   Genes: ECP030477710_RS07810
   MetaNetX MNXR53361

2. 2-methylbutanoyl-CoA[acyl-carrier-protein] transferase (2MBCOATA), EC 2.3.1.180
   2-methylbutanoyl-CoA(4-) + acyl carrier protein ⇌ 2-methylbutanoyl-ACP,2-methylbutyryl-ACP + CoA  (cytosol)
   Genes: ECP030477710_RS07810
   MetaNetX MNXR53357

3. 12-methyl-tetra-decanoyl-ACP[acyl-carrier-protein] transferase (AIPDCOATA), EC 2.3.1.180
   12-methyl-tetra-decanoyl-ACP + CoA ⇌ acyl carrier protein + fa4coa,Anteiso-C15:0 CoA Anteisopentadecanoyl-CoA  (cytosol)
   Genes: ECP030477710_RS07810
   MetaNetX MNXR53360

4. 2-methylpropionyl-CoA[acyl-carrier-protein] transferase (IBCOATA), EC 2.3.1.180
   acyl carrier protein + isobutyryl-CoA(4-) ⇌ 2-methylpropionyl-ACP,isobutyryl-ACP + CoA  (cytosol)
   Genes: ECP030477710_RS07810
   MetaNetX MNXR53359

5. 14-methyl-pentadecanoyl-ACP[acyl-carrier-protein] transferase (IHDCOATA), EC 2.3.1.180
   14-methyl-pentadecanoyl-ACP + CoA ⇌ acyl carrier protein + fa6coa,Iso-C16:0 CoA Isohexadecanoyl-CoA  (cytosol)
   Genes: ECP030477710_RS07810
   MetaNetX MNXR53365

6. 15-methyl-hexa-decanoyl-ACP[acyl-carrier-protein] transferase (IHPDCOATA), EC 2.3.1.180
   15-methyl-hexa-decanoyl-ACP + CoA ⇌ acyl carrier protein + fa11coa, Iso-C17:0 CoA Isoheptadecanoyl-CoA  (cytosol)
   Genes: ECP030477710_RS07810
   MetaNetX MNXR53363

7. 13-methyl-tetra-decanoyl-ACP[acyl-carrier-protein] transferase (IPDCOATA), EC 2.3.1.180
   13-methyl-tetra-decanoyl-ACP + CoA ⇌ acyl carrier protein + fa3coa,Iso-C15:0 CoA Isopentadecanoyl-CoA  (cytosol)
   Genes: ECP030477710_RS07810
   MetaNetX MNXR53362

8. 12-methyl-tridecanoyl-ACP[acyl-carrier-protein] transferase (ITDCOATA), EC 2.3.1.180
   12-methyl-tridecanoyl-ACP + CoA ⇌ acyl carrier protein + fa1coa,Iso-C14:0 CoA Isotetradecanoyl-CoA  (cytosol)
   Genes: ECP030477710_RS07810
   MetaNetX MNXR53364

9. 3-methylbutanoyl-CoA[acyl-carrier-protein] transferase (IVCOATA), EC 2.3.1.180
   acyl carrier protein + Isovaleryl-CoA ⇌ 3-methylbutanoyl-ACP,isovaleryl-ACP + CoA  (cytosol)
   Genes: ECP030477710_RS07810
   MetaNetX MNXR53358

10. hexadecanoyl-ACP[acyl-carrier-protein] transferase (PMTCOATA), EC 2.3.1.180
   CoA + Palmitoyl-ACP (n-C16:0ACP) ⇌ acyl carrier protein + Palmitoyl-CoA (n-C16:0CoA)  (cytosol)
   Genes: ECP030477710_RS07810
   MetaNetX MNXR78083

11. stearyl-ACP[acyl-carrier-protein] transferase (STCOATA), EC 2.3.1.180
   CoA + Octadecanoyl-ACP (n-C18:0ACP) ⇌ acyl carrier protein + Stearoyl-CoA (n-C18:0CoA)  (cytosol)
   Genes: ECP030477710_RS07810
   MetaNetX MNXR53368

12. tetradecanoyl-ACP[acyl-carrier-protein] transferase (TDCOATA), EC 2.3.1.180
   CoA + Myristoyl-ACP (n-C14:0ACP) ⇌ acyl carrier protein + Tetradecanoyl-CoA (n-C14:0CoA)  (cytosol)
   Genes: ECP030477710_RS07810
   MetaNetX MNXR53366

13. myristoyl-1-acylglycerol-3-phosphate O-acyltransferase (ACOAAGPAT140), EC 2.3.1.51
   1-tetradecanoyl-sn-glycerol 3-phosphate + Tetradecanoyl-CoA (n-C14:0CoA) → CoA + 1,2-ditetradecanoyl-sn-glycerol 3-phosphate  (cytosol)
   Genes: ECP030477710_RS18615
   MetaNetX MNXR94333

14. CDP-diacylglycerol synthetase (n-C14:0) (DASYN140), EC 2.7.7.41
   CTP + H+ + 1,2-ditetradecanoyl-sn-glycerol 3-phosphate → CDP-1,2-ditetradecanoylglycerol + Diphosphate  (cytosol)
   Genes: ECP030477710_RS03005 or ECP030477710_RS09485
   MetaNetX MNXR82152

15. CDP-Diacylglycerol pyrophostatase (n-C14:0) (CDAPPA140), EC 3.6.1.26
   CDP-1,2-ditetradecanoylglycerol + H2O → CMP + 2 H+ + 1,2-ditetradecanoyl-sn-glycerol 3-phosphate  (cytosol)
   Genes: ECP030477710_RS23295
   MetaNetX MNXR81884

16. Phosphatidylglycerol synthase (n-C14:0) (PGSA140), EC 2.7.8.5
   CDP-1,2-ditetradecanoylglycerol + Glycerol 3-phosphate → CMP + H+ + Phosphatidylglycerophosphate (ditetradecanoyl, n-C14:0)  (cytosol)
   Genes: ECP030477710_RS12455 or ECP030477710_RS09480
   MetaNetX MNXR69693

17. phosphatidylglycerol phosphate phosphatase (n-C14:0) (PGPP140), EC 3.1.3.27
   H2O + Phosphatidylglycerophosphate (ditetradecanoyl, n-C14:0) → Phosphatidylglycerol (ditetradecanoyl, n-C14:0) + phosphate  (cytosol)
   Genes: ECP030477710_RS04125 or ECP030477710_RS08975
   MetaNetX MNXR94243

18. myristoyl-cardiolipin synthase (CLPNS140), EC 2.7.8.-
   2 Phosphatidylglycerol (ditetradecanoyl, n-C14:0) ⇌ cardiolipin (tetratetradecanoyl, n-C14:0) + Glycerol  (cytosol)
   Genes: ECP030477710_RS06185 or ECP030477710_RS08505
   MetaNetX MNXR94338

19. palmitoyl-cardiolipin synthase (CLPNS160), EC 2.7.8.-
   2 Phosphatidylglycerol (dihexadecanoyl, n-C16:0) ⇌ cardiolipin (tetrahexadecanoyl, n-C16:0) + Glycerol  (cytosol)
   Genes: ECP030477710_RS06185 or ECP030477710_RS08505
   MetaNetX MNXR80553

20. stearoyl-cardiolipin synthase (CLPNS180), EC 2.7.8.-
   2 Phosphatidylglycerol (dioctadecanoyl, n-C18:0) ⇌ cardiolipin (tetraoctadecanoyl, n-C18:0) + Glycerol  (cytosol)
   Genes: ECP030477710_RS08505 or ECP030477710_RS06185
   MetaNetX MNXR80555

21. anteisopentadecanoyl-cardiolipin synthase (CLPNSAI15), EC 2.7.8.-
   2 Phosphatidylglycerol (12-methyl-tetradecanoyl, anteiso-C15) ⇌ cardiolipin (12-methyl-tetradecanoyl, anteiso-C15) + Glycerol  (cytosol)
   Genes: ECP030477710_RS06185 or ECP030477710_RS08505
   MetaNetX MNXR80560

22. anteisoheptadecanoyl-cardiolipin synthase (CLPNSAI17), EC 2.7.8.-
   2 Phosphatidylglycerol (14-methyl-hexadecanoyl, anteiso-C17) ⇌ cardiolipin (14-methyl-hexadecanoyl, anteiso-C17) + Glycerol  (cytosol)
   Genes: ECP030477710_RS08505 or ECP030477710_RS06185
   MetaNetX MNXR80557

23. isotetradecanoyl-cardiolipin synthase (CLPNSI14), EC 2.7.8.-
   2 Phosphatidylglycerol (12-methyltridecanoyl, iso-C14) ⇌ cardiolipin (12-methyl-tridecanoyl, iso-C14) + Glycerol  (cytosol)
   Genes: ECP030477710_RS08505 or ECP030477710_RS06185
   MetaNetX MNXR80558

24. isopentadecanoyl-cardiolipin synthase (CLPNSI15), EC 2.7.8.-
   2 Phosphatidylglycerol (13-methyltetradecanoyl, iso-C15) ⇌ cardiolipin (13-methyl-tetradecanoyl, iso-C15) + Glycerol  (cytosol)
   Genes: ECP030477710_RS06185 or ECP030477710_RS08505
   MetaNetX MNXR80559

25. isohexadecanoyl-cardiolipin synthase (CLPNSI16), EC 2.7.8.-
   2 Phosphatidylglycerol (14-methylpentadecanoyl, iso-C16) ⇌ cardiolipin (14-methyl-pentadecanoyl, iso-C16) + Glycerol  (cytosol)
   Genes: ECP030477710_RS08505 or ECP030477710_RS06185
   MetaNetX MNXR80561

26. isoheptadecanoyl-cardiolipin synthase (CLPNSI17), EC 2.7.8.-
   2 Phosphatidylglycerol (15-methyl-hexadecanoyl, iso-C17) ⇌ cardiolipin (15-methyl-hexadecanoyl, iso-C17) + Glycerol  (cytosol)
   Genes: ECP030477710_RS08505 or ECP030477710_RS06185
   MetaNetX MNXR80556

27. Glycerol dehydrogenase (GLYCDx), EC 1.1.1.6
   Glycerol + NAD+ → glycerone + H+ + NADH  (cytosol)
   Genes: ECP030477710_RS23475 or ECP030477710_RS04910
   MetaNetX MNXR69172

28. Glycerol Kinase (GLYK), EC 2.7.1.30
   ATP + Glycerol → ADP + Glycerol 3-phosphate + H+  (cytosol)
   Genes: ECP030477710_RS23335
   Rhea 21647; KEGG R00847; MetaNetX MNXR100348

29. glycerol-3-phosphate acyltransferase (C12:0) (G3PAT120), EC 2.3.1.15
   Dodecanoyl-ACP (n-C12:0ACP) + Glycerol 3-phosphate → 1-acyl-sn-glycerol 3-phosphate(2-) + acyl carrier protein  (cytosol)
   Genes: ECP030477710_RS23980 or (ECP030477710_RS07800 and ECP030477710_RS18865)
   MetaNetX MNXR55513

30. 1-tetradecanoyl-sn-glycerol 3-phosphate O-acyltransferase (n-C12:0) (AGPAT120), EC 2.3.1.51
   1-acyl-sn-glycerol 3-phosphate(2-) + Dodecanoyl-ACP (n-C12:0ACP) → acyl carrier protein + 1,2-didodecanoyl-sn-glycerol 3-phosphate  (cytosol)
   Genes: ECP030477710_RS18615
   MetaNetX MNXR68311

31. CDP-diacylglycerol synthetase (n-C12:0) (DASYN120), EC 2.7.7.41
   CTP + H+ + 1,2-didodecanoyl-sn-glycerol 3-phosphate → CDP-1,2-didodecanoylglycerol + Diphosphate  (cytosol)
   Genes: ECP030477710_RS09485 or ECP030477710_RS03005
   MetaNetX MNXR68647

32. CDP-Diacylglycerol pyrophostatase (n-C12:0) (CDAPPA120), EC 3.6.1.26
   CDP-1,2-didodecanoylglycerol + H2O → CMP + 2 H+ + 1,2-didodecanoyl-sn-glycerol 3-phosphate  (cytosol)
   Genes: ECP030477710_RS23295
   MetaNetX MNXR68488

33. Phosphatidylglycerol synthase (n-C12:0) (PGSA120), EC 2.7.8.5
   CDP-1,2-didodecanoylglycerol + Glycerol 3-phosphate → CMP + H+ + Phosphatidylglycerophosphate (didodecanoyl, n-C12:0)  (cytosol)
   Genes: ECP030477710_RS12455 or ECP030477710_RS09480
   MetaNetX MNXR69692

34. phosphatidylglycerol phosphate phosphatase (n-C14:0) (PGPP120), EC 3.1.3.27
   H2O + Phosphatidylglycerophosphate (didodecanoyl, n-C12:0) → Phosphatidylglycerol (didodecanoyl, n-C12:0) + phosphate  (cytosol)
   Genes: ECP030477710_RS04125 or ECP030477710_RS08975
   MetaNetX MNXR69680

35. Phosphatidylserine syntase (n-C12:0) (PSSA120), EC 2.7.8.8
   CDP-1,2-didodecanoylglycerol + L-serine → CMP + H+ + phosphatidylserine (didodecanoyl, n-C12:0)  (cytosol)
   Genes: ECP030477710_RS15840
   MetaNetX MNXR69812

36. Phosphatidylserine decarboxylase (n-C12:0) (PSD120), EC 4.1.1.65
   H+ + phosphatidylserine (didodecanoyl, n-C12:0) → CO2 + phosphatidylethanolamine (didodecanoyl, n-C12:0)  (cytosol)
   Genes: ECP030477710_RS24535
   MetaNetX MNXR84034

37. Lysophospholipase L1 (2-acylglycerophosphotidate, n-C12:0) (LPLIPAL1A120), EC 3.1.1.5
   1-acyl-sn-glycerol 3-phosphate(2-) + H2O → laurate + Glycerol 3-phosphate + H+  (cytosol)
   Genes: ECP030477710_RS22770
   MetaNetX MNXR3269

38. glycerol-3-phosphate acyltransferase (C14:0) (G3PAT140), EC 2.3.1.15
   Glycerol 3-phosphate + Myristoyl-ACP (n-C14:0ACP) → 1-tetradecanoyl-sn-glycerol 3-phosphate + acyl carrier protein  (cytosol)
   Genes: ECP030477710_RS23980 or (ECP030477710_RS18865 and ECP030477710_RS07800)
   MetaNetX MNXR69065

39. 1-tetradecanoyl-sn-glycerol 3-phosphate O-acyltransferase (n-C14:0) (AGPAT140), EC 2.3.1.51
   1-tetradecanoyl-sn-glycerol 3-phosphate + Myristoyl-ACP (n-C14:0ACP) → acyl carrier protein + 1,2-ditetradecanoyl-sn-glycerol 3-phosphate  (cytosol)
   Genes: ECP030477710_RS18615
   MetaNetX MNXR81582

40. Lysophospholipase L1 (2-acylglycerophosphotidate, n-C14:0) (LPLIPAL1A140), EC 3.1.1.5
   1-tetradecanoyl-sn-glycerol 3-phosphate + H2O → Glycerol 3-phosphate + H+ + tetradecanoate (n-C14:0)  (cytosol)
   Genes: ECP030477710_RS22770
   MetaNetX MNXR3270

41. glycerol-3-phosphate acyltransferase (C14:1) (G3PAT141), EC 2.3.1.15
   Glycerol 3-phosphate + cis-tetradec-7-enoyl-[acyl-carrier protein] (n-C14:1) → 1-tetradec-7-enoyl-sn-glycerol 3-phosphate + acyl carrier protein  (cytosol)
   Genes: ECP030477710_RS23980 or (ECP030477710_RS07800 and ECP030477710_RS18865)
   MetaNetX MNXR69066

42. 1-tetradec-7-enoyl-sn-glycerol 3-phosphate O-acyltransferase (n-C14:1) (AGPAT141), EC 2.3.1.51
   1-tetradec-7-enoyl-sn-glycerol 3-phosphate + cis-tetradec-7-enoyl-[acyl-carrier protein] (n-C14:1) → acyl carrier protein + 1,2-ditetradec-7-enoyl-sn-glycerol 3-phosphate  (cytosol)
   Genes: ECP030477710_RS18615
   MetaNetX MNXR68313

43. CDP-diacylglycerol synthetase (n-C14:1) (DASYN141), EC 2.7.7.41
   CTP + H+ + 1,2-ditetradec-7-enoyl-sn-glycerol 3-phosphate → CDP-1,2-ditetradec-7-enoylglycerol + Diphosphate  (cytosol)
   Genes: ECP030477710_RS09485 or ECP030477710_RS03005
   MetaNetX MNXR68649

44. CDP-Diacylglycerol pyrophostatase (n-C14:1) (CDAPPA141), EC 3.6.1.26
   CDP-1,2-ditetradec-7-enoylglycerol + H2O → CMP + 2 H+ + 1,2-ditetradec-7-enoyl-sn-glycerol 3-phosphate  (cytosol)
   Genes: ECP030477710_RS23295
   MetaNetX MNXR68490

45. Phosphatidylglycerol synthase (n-C14:1) (PGSA141), EC 2.7.8.5
   CDP-1,2-ditetradec-7-enoylglycerol + Glycerol 3-phosphate → CMP + H+ + Phosphatidylglycerophosphate (ditetradec-7-enoyl, n-C14:1)  (cytosol)
   Genes: ECP030477710_RS12455 or ECP030477710_RS09480
   MetaNetX MNXR69694

46. phosphatidylglycerol phosphate phosphatase (n-C14:1) (PGPP141), EC 3.1.3.27
   H2O + Phosphatidylglycerophosphate (ditetradec-7-enoyl, n-C14:1) → Phosphatidylglycerol (ditetradec-7-enoyl, n-C14:1) + phosphate  (cytosol)
   Genes: ECP030477710_RS04125 or ECP030477710_RS08975
   MetaNetX MNXR94244

47. Phosphatidylserine syntase (n-C14:1) (PSSA141), EC 2.7.8.8
   CDP-1,2-ditetradec-7-enoylglycerol + L-serine → CMP + H+ + phosphatidylserine (ditetradec-7-enoyl, n-C14:1)  (cytosol)
   Genes: ECP030477710_RS15840
   MetaNetX MNXR69814

48. Phosphatidylserine decarboxylase (n-C14:1) (PSD141), EC 4.1.1.65
   H+ + phosphatidylserine (ditetradec-7-enoyl, n-C14:1) → CO2 + phosphatidylethanolamine (ditetradec-7-enoyl, n-C14:1)  (cytosol)
   Genes: ECP030477710_RS24535
   MetaNetX MNXR94266

49. Lysophospholipase L1 (2-acylglycerophosphotidate, n-C14:1) (LPLIPAL1A141), EC 3.1.1.5
   1-tetradec-7-enoyl-sn-glycerol 3-phosphate + H2O → Glycerol 3-phosphate + H+ + tetradecenoate (n-C14:1)  (cytosol)
   Genes: ECP030477710_RS22770
   MetaNetX MNXR69333

50. glycerol-3-phosphate acyltransferase (C16:0) (G3PAT160), EC 2.3.1.15
   Glycerol 3-phosphate + Palmitoyl-ACP (n-C16:0ACP) → 1-hexadecanoyl-sn-glycerol 3-phosphate + acyl carrier protein  (cytosol)
   Genes: ECP030477710_RS23980 or (ECP030477710_RS18865 and ECP030477710_RS07800)
   MetaNetX MNXR69067

51. palmitoyl-1-acylglycerol-3-phosphate O-acyltransferase (ACOAAGPAT160), EC 2.3.1.51
   1-hexadecanoyl-sn-glycerol 3-phosphate + Palmitoyl-CoA (n-C16:0CoA) → CoA + 1,2-dihexadecanoyl-sn-glycerol 3-phosphate  (cytosol)
   Genes: ECP030477710_RS18615
   MetaNetX MNXR94332

52. CDP-diacylglycerol synthetase (n-C16:0) (DASYN160), EC 2.7.7.41
   CTP + H+ + 1,2-dihexadecanoyl-sn-glycerol 3-phosphate → CDP-1,2-dihexadecanoylglycerol + Diphosphate  (cytosol)
   Genes: ECP030477710_RS09485 or ECP030477710_RS03005
   MetaNetX MNXR82153

53. CDP-Diacylglycerol pyrophostatase (n-C16:0) (CDAPPA160), EC 3.6.1.26
   CDP-1,2-dihexadecanoylglycerol + H2O → CMP + 2 H+ + 1,2-dihexadecanoyl-sn-glycerol 3-phosphate  (cytosol)
   Genes: ECP030477710_RS23295
   MetaNetX MNXR81885

54. Phosphatidylglycerol synthase (n-C16:0) (PGSA160), EC 2.7.8.5
   CDP-1,2-dihexadecanoylglycerol + Glycerol 3-phosphate → CMP + H+ + Phosphatidylglycerophosphate (dihexadecanoyl, n-C16:0)  (cytosol)
   Genes: ECP030477710_RS09480 or ECP030477710_RS12455
   MetaNetX MNXR69695

55. phosphatidylglycerol phosphate phosphatase (n-C16:0) (PGPP160), EC 3.1.3.27
   H2O + Phosphatidylglycerophosphate (dihexadecanoyl, n-C16:0) → Phosphatidylglycerol (dihexadecanoyl, n-C16:0) + phosphate  (cytosol)
   Genes: ECP030477710_RS04125 or ECP030477710_RS08975
   MetaNetX MNXR69683

56. Phosphatidylserine syntase (n-C16:0) (PSSA160), EC 2.7.8.8
   CDP-1,2-dihexadecanoylglycerol + L-serine → CMP + H+ + phosphatidylserine (dihexadecanoyl, n-C16:0)  (cytosol)
   Genes: ECP030477710_RS15840
   MetaNetX MNXR69815

57. Phosphatidylserine decarboxylase (n-C16:0) (PSD160), EC 4.1.1.65
   H+ + phosphatidylserine (dihexadecanoyl, n-C16:0) → CO2 + phosphatidylethanolamine (dihexadecanoyl, n-C16:0)  (cytosol)
   Genes: ECP030477710_RS24535
   MetaNetX MNXR69804

58. 1-hexadecanoyl-sn-glycerol 3-phosphate O-acyltransferase (n-C16:0) (AGPAT160), EC 2.3.1.51
   1-hexadecanoyl-sn-glycerol 3-phosphate + Palmitoyl-ACP (n-C16:0ACP) → acyl carrier protein + 1,2-dihexadecanoyl-sn-glycerol 3-phosphate  (cytosol)
   Genes: ECP030477710_RS18615
   MetaNetX MNXR81583

59. Lysophospholipase L1 (2-acylglycerophosphotidate, n-C16:0) (LPLIPAL1A160), EC 3.1.1.5
   1-hexadecanoyl-sn-glycerol 3-phosphate + H2O → Glycerol 3-phosphate + H+ + Hexadecanoate (n-C16:0)  (cytosol)
   Genes: ECP030477710_RS22770
   MetaNetX MNXR69334

60. glycerol-3-phosphate acyltransferase (C16:1) (G3PAT161), EC 2.3.1.15
   Glycerol 3-phosphate + cis-hexadec-9-enoyl-[acyl-carrier protein] (n-C16:1) → 1-hexadec-9-enoyl-sn-glycerol 3-phosphate + acyl carrier protein  (cytosol)
   Genes: ECP030477710_RS23980 or (ECP030477710_RS18865 and ECP030477710_RS07800)
   MetaNetX MNXR82925

61. 1-hexadec-7-enoyl-sn-glycerol 3-phosphate O-acyltransferase (n-C16:1) (AGPAT161), EC 2.3.1.51
   1-hexadec-9-enoyl-sn-glycerol 3-phosphate + cis-hexadec-9-enoyl-[acyl-carrier protein] (n-C16:1) → acyl carrier protein + 1,2-dihexadec-9-enoyl-sn-glycerol 3-phosphate  (cytosol)
   Genes: ECP030477710_RS18615
   MetaNetX MNXR81585

62. CDP-diacylglycerol synthetase (n-C16:1) (DASYN161), EC 2.7.7.41
   CTP + H+ + 1,2-dihexadec-9-enoyl-sn-glycerol 3-phosphate → CDP-1,2-dihexadec-9-enoylglycerol + Diphosphate  (cytosol)
   Genes: ECP030477710_RS09485 or ECP030477710_RS03005
   MetaNetX MNXR68652

63. CDP-Diacylglycerol pyrophostatase (n-C16:1) (CDAPPA161), EC 3.6.1.26
   CDP-1,2-dihexadec-9-enoylglycerol + H2O → CMP + 2 H+ + 1,2-dihexadec-9-enoyl-sn-glycerol 3-phosphate  (cytosol)
   Genes: ECP030477710_RS23295
   MetaNetX MNXR68493

64. Phosphatidylglycerol synthase (n-C16:1) (PGSA161), EC 2.7.8.5
   CDP-1,2-dihexadec-9-enoylglycerol + Glycerol 3-phosphate → CMP + H+ + Phosphatidylglycerophosphate (dihexadec-9-enoyl, n-C16:1)  (cytosol)
   Genes: ECP030477710_RS09480 or ECP030477710_RS12455
   MetaNetX MNXR69697

65. phosphatidylglycerol phosphate phosphatase (n-C16:1) (PGPP161), EC 3.1.3.27
   H2O + Phosphatidylglycerophosphate (dihexadec-9-enoyl, n-C16:1) → Phosphatidylglycerol (dihexadec-9-enoyl, n-C16:1) + phosphate  (cytosol)
   Genes: ECP030477710_RS04125 or ECP030477710_RS08975
   MetaNetX MNXR69685

66. Phosphatidylserine syntase (n-C16:1) (PSSA161), EC 2.7.8.8
   CDP-1,2-dihexadec-9-enoylglycerol + L-serine → CMP + H+ + phosphatidylserine (dihexadec-9-enoyl, n-C16:1)  (cytosol)
   Genes: ECP030477710_RS15840
   MetaNetX MNXR69816

67. Phosphatidylserine decarboxylase (n-C16:1) (PSD161), EC 4.1.1.65
   H+ + phosphatidylserine (dihexadec-9-enoyl, n-C16:1) → CO2 + phosphatidylethanolamine (dihexadec-9enoyl, n-C16:1)  (cytosol)
   Genes: ECP030477710_RS24535
   MetaNetX MNXR84036

68. Lysophospholipase L1 (2-acylglycerophosphotidate, n-C16:1) (LPLIPAL1A161), EC 3.1.1.5
   1-hexadec-9-enoyl-sn-glycerol 3-phosphate + H2O → Glycerol 3-phosphate + H+ + Hexadecenoate (n-C16:1)  (cytosol)
   Genes: ECP030477710_RS22770
   MetaNetX MNXR80380

69. glycerol-3-phosphate acyltransferase (C18:0) (G3PAT180), EC 2.3.1.15
   Glycerol 3-phosphate + Octadecanoyl-ACP (n-C18:0ACP) → 1-octadecanoyl-sn-glycerol 3-phosphate + acyl carrier protein  (cytosol)
   Genes: ECP030477710_RS23980 or (ECP030477710_RS07800 and ECP030477710_RS18865)
   MetaNetX MNXR82926

70. stearoyl-1-acylglycerol-3-phosphate O-acyltransferase (ACOAAGPAT180), EC 2.3.1.51
   1-octadecanoyl-sn-glycerol 3-phosphate + Stearoyl-CoA (n-C18:0CoA) → CoA + 1,2-dioctadecanoyl-sn-glycerol 3-phosphate  (cytosol)
   Genes: ECP030477710_RS18615
   MetaNetX MNXR94334

71. CDP-diacylglycerol synthetase (n-C18:0) (DASYN180), EC 2.7.7.41
   CTP + H+ + 1,2-dioctadecanoyl-sn-glycerol 3-phosphate → CDP-1,2-dioctadecanoylglycerol + Diphosphate  (cytosol)
   Genes: ECP030477710_RS03005 or ECP030477710_RS09485
   MetaNetX MNXR82154

72. CDP-Diacylglycerol pyrophostatase (n-C18:0) (CDAPPA180), EC 3.6.1.26
   CDP-1,2-dioctadecanoylglycerol + H2O → CMP + 2 H+ + 1,2-dioctadecanoyl-sn-glycerol 3-phosphate  (cytosol)
   Genes: ECP030477710_RS23295
   MetaNetX MNXR81886

73. Phosphatidylglycerol synthase (n-C18:0) (PGSA180), EC 2.7.8.5
   CDP-1,2-dioctadecanoylglycerol + Glycerol 3-phosphate → CMP + H+ + Phosphatidylglycerophosphate (dioctadecanoyl, n-C18:0)  (cytosol)
   Genes: ECP030477710_RS12455 or ECP030477710_RS09480
   MetaNetX MNXR69698

74. phosphatidylglycerol phosphate phosphatase (n-C18:0) (PGPP180), EC 3.1.3.27
   H2O + Phosphatidylglycerophosphate (dioctadecanoyl, n-C18:0) → Phosphatidylglycerol (dioctadecanoyl, n-C18:0) + phosphate  (cytosol)
   Genes: ECP030477710_RS04125 or ECP030477710_RS08975
   MetaNetX MNXR69686

75. Phosphatidylserine syntase (n-C18:0) (PSSA180), EC 2.7.8.8
   CDP-1,2-dioctadecanoylglycerol + L-serine → CMP + H+ + phosphatidylserine (dioctadecanoyl, n-C18:0)  (cytosol)
   Genes: ECP030477710_RS15840
   MetaNetX MNXR69817

76. Phosphatidylserine decarboxylase (n-C18:0) (PSD180), EC 4.1.1.65
   H+ + phosphatidylserine (dioctadecanoyl, n-C18:0) → CO2 + phosphatidylethanolamine (dioctadecanoyl, n-C18:0)  (cytosol)
   Genes: ECP030477710_RS24535
   MetaNetX MNXR69806

77. 1-octadecanoyl-sn-glycerol 3-phosphate O-acyltransferase (n-C18:0) (AGPAT180), EC 2.3.1.51
   1-octadecanoyl-sn-glycerol 3-phosphate + Octadecanoyl-ACP (n-C18:0ACP) → acyl carrier protein + 1,2-dioctadecanoyl-sn-glycerol 3-phosphate  (cytosol)
   Genes: ECP030477710_RS18615
   MetaNetX MNXR81586

78. Lysophospholipase L1 (2-acylglycerophosphotidate, n-C18:0) (LPLIPAL1A180), EC 3.1.1.5
   1-octadecanoyl-sn-glycerol 3-phosphate + H2O → Glycerol 3-phosphate + H+ + octadecanoate (n-C18:0)  (cytosol)
   Genes: ECP030477710_RS22770
   MetaNetX MNXR69336

79. glycerol-3-phosphate acyltransferase (C18:1) (G3PAT181), EC 2.3.1.15
   Glycerol 3-phosphate + cis-octadec-11-enoyl-[acyl-carrier protein] (n-C18:1) → 1-octadec-11-enoyl-sn-glycerol 3-phosphate + acyl carrier protein  (cytosol)
   Genes: ECP030477710_RS23980 or (ECP030477710_RS07800 and ECP030477710_RS18865)
   MetaNetX MNXR82928

80. 1-octadec-7-enoyl-sn-glycerol 3-phosphate O-acyltransferase (n-C18:1) (AGPAT181), EC 2.3.1.51
   1-octadec-11-enoyl-sn-glycerol 3-phosphate + cis-octadec-11-enoyl-[acyl-carrier protein] (n-C18:1) → acyl carrier protein + 1,2-dioctadec-11-enoyl-sn-glycerol 3-phosphate  (cytosol)
   Genes: ECP030477710_RS18615
   MetaNetX MNXR81588

81. CDP-diacylglycerol synthetase (n-C18:1) (DASYN181), EC 2.7.7.41
   CTP + H+ + 1,2-dioctadec-11-enoyl-sn-glycerol 3-phosphate → CDP-1,2-dioctadec-11-enoylglycerol + Diphosphate  (cytosol)
   Genes: ECP030477710_RS09485 or ECP030477710_RS03005
   MetaNetX MNXR68654

82. CDP-Diacylglycerol pyrophostatase (n-C18:1) (CDAPPA181), EC 3.6.1.26
   CDP-1,2-dioctadec-11-enoylglycerol + H2O → CMP + 2 H+ + 1,2-dioctadec-11-enoyl-sn-glycerol 3-phosphate  (cytosol)
   Genes: ECP030477710_RS23295
   MetaNetX MNXR68495

83. Phosphatidylglycerol synthase (n-C18:1) (PGSA181), EC 2.7.8.5
   CDP-1,2-dioctadec-11-enoylglycerol + Glycerol 3-phosphate → CMP + H+ + Phosphatidylglycerophosphate (dioctadec-11-enoyl, n-C18:1)  (cytosol)
   Genes: ECP030477710_RS09480 or ECP030477710_RS12455
   MetaNetX MNXR69699

84. phosphatidylglycerol phosphate phosphatase (n-C18:1) (PGPP181), EC 3.1.3.27
   H2O + Phosphatidylglycerophosphate (dioctadec-11-enoyl, n-C18:1) → Phosphatidylglycerol (dioctadec-11-enoyl, n-C18:1) + phosphate  (cytosol)
   Genes: ECP030477710_RS04125 or ECP030477710_RS08975
   MetaNetX MNXR69687

85. Phosphatidylserine syntase (n-C18:1) (PSSA181), EC 2.7.8.8
   CDP-1,2-dioctadec-11-enoylglycerol + L-serine → CMP + H+ + phosphatidylserine (dioctadec-11-enoyl, n-C18:1)  (cytosol)
   Genes: ECP030477710_RS15840
   MetaNetX MNXR69818

86. Phosphatidylserine decarboxylase (n-C18:1) (PSD181), EC 4.1.1.65
   H+ + phosphatidylserine (dioctadec-11-enoyl, n-C18:1) → CO2 + phosphatidylethanolamine (dioctadec-11-enoyl, n-C18:1)  (cytosol)
   Genes: ECP030477710_RS24535
   MetaNetX MNXR69807

87. Lysophospholipase L1 (2-acylglycerophosphotidate, n-C18:1) (LPLIPAL1A181), EC 3.1.1.5
   1-octadec-11-enoyl-sn-glycerol 3-phosphate + H2O → Glycerol 3-phosphate + H+ + octadecenoate (n-C18:1)  (cytosol)
   Genes: ECP030477710_RS22770
   MetaNetX MNXR69337

88. anteisopentadecanoyl-glycerol-3-phosphate O-acyltransferase (G3PATAI15), EC 2.3.1.15
   fa4coa,Anteiso-C15:0 CoA Anteisopentadecanoyl-CoA + Glycerol 3-phosphate + H+ → 1-anteisopentadecanoyl-sn-glycerol 3-phosphate (12-methyl-tetradecanoyl, anteiso-C15) + CoA  (cytosol)
   Genes: ECP030477710_RS23980 or (ECP030477710_RS07800 and ECP030477710_RS18865)
   MetaNetX MNXR28666

89. anteisopentadecanoyl-1-acylglycerol-3-phosphate O-acyltransferase (ACOAAGPATAI15), EC 2.3.1.51
   1-anteisopentadecanoyl-sn-glycerol 3-phosphate (12-methyl-tetradecanoyl, anteiso-C15) + fa4coa,Anteiso-C15:0 CoA Anteisopentadecanoyl-CoA → CoA + H+ + 1,2-dianteisopentadecanoyl-sn-glycerol 3-phosphate (12-methyl-tetradecanoyl, anteiso-C15)  (cytosol)
   Genes: ECP030477710_RS18615
   MetaNetX MNXR28675

90. anteisopentadecanoyl-phosphatidate cytidylyltransferase (DASYNAI15), EC 2.7.7.41
   CTP + H+ + 1,2-dianteisopentadecanoyl-sn-glycerol 3-phosphate (12-methyl-tetradecanoyl, anteiso-C15) → CDP-1,2-dianteisopentadecanoylglycerol (12-methyl-tetradecanoyl, anteiso-C15) + Diphosphate  (cytosol)
   Genes: ECP030477710_RS09485 or ECP030477710_RS03005
   MetaNetX MNXR80505

91. anteisopentadecanoyl-CDPdiacylglycerolsn-glycerol-3-phosphate 3-phosphatidyltransferase (PGSAAI15), EC 2.7.8.5
   CDP-1,2-dianteisopentadecanoylglycerol (12-methyl-tetradecanoyl, anteiso-C15) + Glycerol 3-phosphate → CMP + H+ + Phosphatidylglycerophosphate (12-methyl-tetradecanoyl, anteiso-C15)  (cytosol)
   Genes: ECP030477710_RS12455 or ECP030477710_RS09480
   MetaNetX MNXR28720

92. anteisopentadecanoyl-Phosphatidylglycerophosphate phosphohydrolase (PGPPAI15), EC 3.1.3.27
   H2O + Phosphatidylglycerophosphate (12-methyl-tetradecanoyl, anteiso-C15) → Phosphatidylglycerol (12-methyl-tetradecanoyl, anteiso-C15) + phosphate  (cytosol)
   Genes: ECP030477710_RS04125 or ECP030477710_RS08975
   MetaNetX MNXR28726

93. anteisopentadecanoyl-CDPdiacylglycerol-serine O-phosphatidyltransferase (PSSAAI15), EC 2.7.8.8
   CDP-1,2-dianteisopentadecanoylglycerol (12-methyl-tetradecanoyl, anteiso-C15) + L-serine → CMP + H+ + Phosphatidylserine (12-methyl-tetradecanoyl, anteiso-C15)  (cytosol)
   Genes: ECP030477710_RS15840
   MetaNetX MNXR28687

94. anteisopentadecanoyl-phosphatidylserine decarboxylase (PSDAI15), EC 4.1.1.65
   H+ + Phosphatidylserine (12-methyl-tetradecanoyl, anteiso-C15) → CO2 + Phosphatidylethanolamine (12-methyl-tetradecanoyl, anteiso-C15)  (cytosol)
   Genes: ECP030477710_RS24535
   MetaNetX MNXR28693

95. anteisoheptadecanoyl-glycerol-3-phosphate O-acyltransferase (G3PATAI17), EC 2.3.1.15
   fa12coa,Anteiso-C17:0 CoA Anteisoheptadecanoyl-CoA + Glycerol 3-phosphate → 1-anteisoheptadecanoyl-sn-glycerol 3-phosphate (14-methyl-hexadecanoyl, anteiso-C17) + CoA  (cytosol)
   Genes: ECP030477710_RS23980 or (ECP030477710_RS07800 and ECP030477710_RS18865)
   MetaNetX MNXR28663

96. anteisoheptadecanoyl-1-acylglycerol-3-phosphate O-acyltransferase (ACOAAGPATAI17), EC 2.3.1.51
   1-anteisoheptadecanoyl-sn-glycerol 3-phosphate (14-methyl-hexadecanoyl, anteiso-C17) + fa12coa,Anteiso-C17:0 CoA Anteisoheptadecanoyl-CoA → CoA + 1,2-dianteisoheptadecanoyl-sn-glycerol 3-phosphate (14-methyl-hexadecanoyl, anteiso-C17)  (cytosol)
   Genes: ECP030477710_RS18615
   MetaNetX MNXR28671

97. anteisoheptadecanoyl-phosphatidate cytidylyltransferase (DASYNAI17), EC 2.7.7.41
   CTP + H+ + 1,2-dianteisoheptadecanoyl-sn-glycerol 3-phosphate (14-methyl-hexadecanoyl, anteiso-C17) → CDP-1,2-dianteisoheptadecanoylglycerol (14-methyl-hexadecanoyl, anteiso-C17) + Diphosphate  (cytosol)
   Genes: ECP030477710_RS03005 or ECP030477710_RS09485
   MetaNetX MNXR80502